Path2Models BMID000000140436: Reactions with no subsystem (part 3 of 4)
Organism: Brachyspira murdochii (strain ATCC 51284 / DSM 12563 / 56-150)
547 reactions and 287 genes.

reaction | equation | compartment | EC | gene rule | PMID
MNXR62459_i | an oxidized electron-transfer flavoprotein + a medium-chain 2,3,4-saturated fatty acyl CoA ⇌ a reduced electron-transfer flavoprotein + a medium-chain trans-2,3-dehydroacyl-CoA | intracellular | 1.3.8.7 | MetaCyc_GHIV_1571_MONOMER or MetaCyc_GHIV_2060_MONOMER or MetaCyc_GHIV_2684_MONOMER | -
MNXR20413_i | an oxidized electron-transfer flavoprotein + glutaryl-CoA(5-) ⇌ a reduced electron-transfer flavoprotein + trans-glutaconyl-CoA | intracellular | 1.3.8.- | - | -
MNXR20180_i | crotonoyl-CoA(4-) + a reduced electron-transfer flavoprotein ⇌ an oxidized electron-transfer flavoprotein + butanoyl-CoA | intracellular | 1.3.8.1 | - | -
MNXR22911_i | H2O + a trans-2-enoyl-CoA ⇌ a (3R)-3-hydroxyacyl-CoA | intracellular | 4.2.1.119 | MetaCyc_GHIV_230_MONOMER | -
MNXR22956_i | a cis-2-enoyl-CoA + H2O ⇌ a (3R)-3-hydroxyacyl-CoA | intracellular | 4.2.1.17 | MetaCyc_GHIV_230_MONOMER | -
MNXR20609_i | a (3R)-3-hydroxyacyl-CoA ⇌ a (3S)-3-hydroxyacyl-CoA | intracellular | 5.1.2.3 | MetaCyc_GHIV_229_MONOMER | -
MNXR20333_i | H2O + a trans-2-enoyl-CoA ⇌ a (3S)-3-hydroxyacyl-CoA | intracellular | 4.2.1.17, 4.2.1.74 | MetaCyc_GHIV_230_MONOMER | -
MNXR61444_i | H(+) + NADH(2-) + 3-oxo-fatty acyl-CoA(4-) ⇌ a (3S)-3-hydroxyacyl-CoA + NAD(+) | intracellular | 1.1.1.211, 1.1.1.35 | MetaCyc_GHIV_229_MONOMER | -
MNXR24817_i | H(+) + NADH(2-) + a trans-2-enoyl-CoA ⇌ acyl-CoA + NAD(+) | intracellular | 1.3.1.44 | MetaCyc_GHIV_1286_MONOMER | -
MNXR62623_i | H(+) + NADH(2-) + trans-hex-2-enoyl-CoA ⇌ NAD(+) + hexanoyl-CoA | intracellular | 1.3.1.44 | - | -
MNXR63378_i | NADH(2-) + CO(2) + 2-oxobutanoate ⇌ β-methyl-D-malate + NAD(+) | intracellular | - | MetaCyc_GHIV_2256_MONOMER | -
MNXR20704_i | H2O + octanal + NAD(+) ⇌ 2 H(+) + NADH(2-) + octanoate | intracellular | 1.2.1.3 | MetaCyc_GHIV_2730_MONOMER | -
MNXR23954_i | H(+) + NADH(2-) + a trans hexadecenoyl-[acp] ⇌ a palmitoyl-[acp] + NAD(+) | intracellular | 1.3.1.9 | - | -
MNXR37887_i | H2O + a palmitoyl-[acp] ⇌ H(+) + palmitate + holo-[acyl-carrier protein] | intracellular | 3.1.2.14 | - | -
MNXR64034_i | a cis-delta11-C30:1-[acp] + a malonyl-[acp] ⇌ a cis-delta13-3-oxo-C32:1-[acp] + CO(2) + holo-[acyl-carrier protein] | intracellular | 2.3.1.41 | MetaCyc_GHIV_1210_MONOMER or MetaCyc_GHIV_1656_MONOMER | -
MNXR64047_i | a cis-delta13-C32:1-[acp] + a malonyl-[acp] ⇌ a cis-delta15-3-oxo-C34:1-[acp] + CO(2) + holo-[acyl-carrier protein] | intracellular | 2.3.1.41 | MetaCyc_GHIV_1210_MONOMER or MetaCyc_GHIV_1656_MONOMER | -
MNXR64038_i | a cis-docos-3-enoyl-[acp] + a malonyl-[acp] ⇌ a cis-delta5-3-oxo-C24:1-[acp] + CO(2) + holo-[acyl-carrier protein] | intracellular | 2.3.1.41 | MetaCyc_GHIV_1210_MONOMER or MetaCyc_GHIV_1656_MONOMER | -
MNXR37884_i | CO(2) + a 3-oxo-myristoyl-[acp] + holo-[acyl-carrier protein] ⇌ a dodecanoyl-[acp] + a malonyl-[acp] | intracellular | 2.3.1.41 | - | -
MNXR37881_i | CO(2) + a 3-oxo-octanoyl-[acp] + holo-[acyl-carrier protein] ⇌ a malonyl-[acp] + a hexanoyl-[acp] | intracellular | 2.3.1.41 | - | -
MNXR24531_i | CoA + CO(2) + a 3-oxo-behenoyl-[acp] ⇌ icosanoyl-CoA(4-) + a malonyl-[acp] | intracellular | 2.3.1.41 | MetaCyc_GHIV_438_MONOMER or MetaCyc_GHIV_1761_MONOMER or MetaCyc_GHIV_2706_MONOMER or MetaCyc_GHIV_2769_MONOMER or MetaCyc_GHIV_1210_MONOMER or MetaCyc_GHIV_1656_MONOMER | -
MNXR37882_i | CO(2) + a 3-oxo-decanoyl-[acp] + holo-[acyl-carrier protein] ⇌ an octanoyl-[acp] + a malonyl-[acp] | intracellular | 2.3.1.41 | - | -
MNXR63794_i | H(+) + an octanoyl-[acp] + malonyl-CoA ⇌ CoA + CO(2) + a 3-oxo-decanoyl-[acp] | intracellular | 2.3.1.41 | MetaCyc_GHIV_438_MONOMER or MetaCyc_GHIV_1210_MONOMER or MetaCyc_GHIV_1656_MONOMER | -
MNXR63793_i | H(+) + a hexanoyl-[acp] + malonyl-CoA ⇌ CoA + CO(2) + a 3-oxo-octanoyl-[acp] | intracellular | 2.3.1.41 | MetaCyc_GHIV_438_MONOMER or MetaCyc_GHIV_1210_MONOMER or MetaCyc_GHIV_1656_MONOMER | -
MNXR63796_i | H(+) + a dodecanoyl-[acp] + malonyl-CoA ⇌ CoA + CO(2) + a 3-oxo-myristoyl-[acp] | intracellular | 2.3.1.41 | MetaCyc_GHIV_438_MONOMER or MetaCyc_GHIV_1210_MONOMER or MetaCyc_GHIV_1656_MONOMER | -
MNXR61508_i | CO(2) + a 3-oxoacyl-[acp] + holo-[acyl-carrier protein] ⇌ a malonyl-[acp] + acyl-[acyl-carrier protein] | intracellular | 2.3.1.41 | MetaCyc_GHIV_438_MONOMER or MetaCyc_GHIV_1210_MONOMER or MetaCyc_GHIV_1656_MONOMER | -
MNXR47463_i | CO(2) + an acetoacetyl-[acp] + holo-[acyl-carrier protein] ⇌ acetyl-[acyl-carrier protein] + a malonyl-[acp] | intracellular | 2.3.1.41 | MetaCyc_GHIV_438_MONOMER or MetaCyc_GHIV_1761_MONOMER or MetaCyc_GHIV_2706_MONOMER or MetaCyc_GHIV_2769_MONOMER | -
MNXR37883_i | CO(2) + a 3-oxo-dodecanoyl-[acp] + holo-[acyl-carrier protein] ⇌ a decanoyl-[acp] + a malonyl-[acp] | intracellular | 2.3.1.41 | MetaCyc_GHIV_438_MONOMER | -
MNXR63795_i | H(+) + a decanoyl-[acp] + malonyl-CoA ⇌ CoA + CO(2) + a 3-oxo-dodecanoyl-[acp] | intracellular | 2.3.1.41 | MetaCyc_GHIV_438_MONOMER or MetaCyc_GHIV_1210_MONOMER or MetaCyc_GHIV_1656_MONOMER | -
MNXR63792_i | H(+) + a butyryl-[acp] + malonyl-CoA ⇌ CoA + CO(2) + a 3-oxo-hexanoyl-[acp] | intracellular | 2.3.1.41 | MetaCyc_GHIV_438_MONOMER or MetaCyc_GHIV_1210_MONOMER or MetaCyc_GHIV_1656_MONOMER | -
MNXR37880_i | CO(2) + a 3-oxo-hexanoyl-[acp] + holo-[acyl-carrier protein] ⇌ a butyryl-[acp] + a malonyl-[acp] | intracellular | 2.3.1.41 | MetaCyc_GHIV_438_MONOMER | -
MNXR23948_i | H(+) + NADH(2-) + a crotonyl-[acp] ⇌ a butyryl-[acp] + NAD(+) | intracellular | 1.3.1.9 | - | -
MNXR23953_i | H(+) + NADH(2-) + a trans tetradec-2-enoyl-[acp] ⇌ a myristoyl-[acp] + NAD(+) | intracellular | 1.3.1.9 | - | -
MNXR37201_i | holo-[acyl-carrier protein] + Kdo2-lipid A(6-) ⇌ (KDO)2-(lauroyl)-lipid IVA + a myristoyl-[acp] | intracellular | 2.3.1.- | MetaCyc_GHIV_442_MONOMER or MetaCyc_GHIV_1138_MONOMER | -
MNXR23952_i | H(+) + NADH(2-) + a trans dodec-2-enoyl-[acp] ⇌ a dodecanoyl-[acp] + NAD(+) | intracellular | 1.3.1.9 | - | -
MNXR23951_i | H(+) + NADH(2-) + a trans-Δ2-decenoyl-[acp] ⇌ a decanoyl-[acp] + NAD(+) | intracellular | 1.3.1.9 | - | -
MNXR23950_i | H(+) + NADH(2-) + a trans oct-2-enoyl-[acp] ⇌ an octanoyl-[acp] + NAD(+) | intracellular | 1.3.1.9 | - | -
MNXR23949_i | H(+) + NADH(2-) + a trans hex-2-enoyl-[acp] ⇌ a hexanoyl-[acp] + NAD(+) | intracellular | 1.3.1.9 | - | -
MNXR30684_i: (R)-Propane-1,2-diol:NAD+ oxidoreductase | H(+) + NADH(2-) + (R)-lactaldehyde ⇌ NAD(+) + (R)-propane-1,2-diol | intracellular | 1.1.1.21, 1.1.1.77 | MetaCyc_GHIV_2532_MONOMER | -
MNXR645_i: (S)-Propane-1,2-diol:NAD+ oxidoreductase | H(+) + NADH(2-) + (S)-lactaldehyde ⇌ (S)-propane-1,2-diol + NAD(+) | intracellular | 1.1.1.77 | MetaCyc_GHIV_2532_MONOMER | -
MNXR64018_i | a cis-delta19-C38:1-[acp] + a malonyl-[acp] ⇌ a cis-delta21-3-oxo-C40:1-[acp] + CO(2) + holo-[acyl-carrier protein] | intracellular | 2.3.1.41 | MetaCyc_GHIV_438_MONOMER | -
MNXR36854_i | H2O + an oleoyl-[acp] ⇌ oleate + holo-[acyl-carrier protein] | intracellular | 3.1.2.14 | - | -
MNXR64033_i | a cis-delta7-C26:1-[acp] + a malonyl-[acp] ⇌ a cis-delta9-3-oxo-C28:1-[acp] + CO(2) + holo-[acyl-carrier protein] | intracellular | 2.3.1.41 | MetaCyc_GHIV_438_MONOMER | -
MNXR37931_i | a cis-Δ3-decenoyl-[acp] + a malonyl-[acp] ⇌ a 3-oxo-cis-Δ5-dodecenoyl-[acp] + CO(2) + holo-[acyl-carrier protein] | intracellular | - | MetaCyc_GHIV_1761_MONOMER or MetaCyc_GHIV_2706_MONOMER or MetaCyc_GHIV_2769_MONOMER | -
MNXR37889_i | petroselinate + holo-[acyl-carrier protein] ⇌ a petroselinoyl-[acp] + H2O | intracellular | 3.1.2.14 | - | -
MNXR37790_i | a 3-oxo-petroslinoyl-[acp] + CO(2) + holo-[acyl-carrier protein] ⇌ a Δ4-hexadecenoyl-[acp] + a malonyl-[acp] | intracellular | - | - | -
MNXR62388_i | a 3-oxo-glutaryl-[acp] methyl ester + CoA + CO(2) ⇌ a malonyl-[acp] + malonyl-CoA methyl ester | intracellular | 2.3.1.180 | - | -
MNXR62640_i | 2 H(+) + 2-Methyl-4-amino-5-hydroxymethylpyrimidine diphosphate + 2-(2-carboxy-4-methylthiazol-5-yl)ethyl phosphate ⇌ diphosphate(3-) + CO(2) + thiamine(1+) monophosphate(2-) | intracellular | 2.5.1.3 | MetaCyc_GHIV_1627_MONOMER | -
MNXR731_i: R03758 | 2 H(+) + L-2-amino-3-oxobutanoate ⇌ ammonioacetone + CO(2) | intracellular | 1.1.1.103 | - | -
MNXR20389_i | glycine + a [glycine-cleavage complex H protein] N6-lipoyl-L-lysine ⇌ a [glycine-cleavage complex H protein] N6-aminomethyldihydrolipoyl-L-lysine + CO(2) | intracellular | 1.4.4.2 | - | -
MNXR22886_i | H(+) + 3-methyl-2-oxobutanoate ⇌ CO(2) + isobutyraldehyde | intracellular | 4.1.1.72 | - | -
MNXR63196_i | 2 H(+) + diphosphate(3-) + AMP + a [tRNAIle2]-2-lysidine34 ⇌ a [tRNAIle2]-cytidine34 + ATP + L-lysinium(1+) | intracellular | 6.3.4.19 | MetaCyc_GHIV_1844_MONOMER | -
MNXR4373_i: diphosphate phosphohydrolase | H(+) + 2 phosphate ⇌ diphosphate(3-) + H2O | intracellular | 3.6.1.1 | MetaCyc_GHIV_1855_MONOMER | -
MNXR20176_i | a biotinylated [BCCP monomer] + diphosphate(3-) + AMP ⇌ a [biotin-carboxyl-carrier protein monomer] + ATP + biotin | intracellular | 6.3.4.15 | MetaCyc_GHIV_941_MONOMER or MetaCyc_GHIV_1783_MONOMER | -
MNXR49040_i | H(+) + biotin + 2 5'-deoxyadenosine + 2 L-methionine zwitterion + an unsulfurated sulfur acceptor ⇌ dethiobiotin(1-) + 2 S-adenosyl-L-methionine + S-sulfanyl-[acceptor] | intracellular | 2.8.1.6 | MetaCyc_GHIV_1782_MONOMER | -
MNXR49618_i | an L-cysteine desulfurase + S-sulfanyl-[acceptor] ⇌ an [L-cysteine desulfurase]-S-sulfanyl-L-cysteine + a sulfur acceptor | intracellular | - | MetaCyc_GHIV_626_MONOMER or MetaCyc_GHIV_697_MONOMER or MetaCyc_GHIV_2467_MONOMER | -
MNXR24160_i | L-cysteine zwitterion + an L-cysteine desulfurase ⇌ L-alanine zwitterion + an [L-cysteine desulfurase]-S-sulfanyl-L-cysteine | intracellular | 2.8.1.7 | MetaCyc_GHIV_626_MONOMER or MetaCyc_GHIV_697_MONOMER or MetaCyc_GHIV_2467_MONOMER | -
MNXR22265_i | AMP + an L-cysteine desulfurase + a thiocarboxy-adenylated-[ThiS-Protein] ⇌ an [L-cysteine desulfurase]-S-sulfanyl-L-cysteine + a carboxy-adenylated-[ThiS sulfur-carrier protein] | intracellular | - | - | -
MNXR24016_i | a ThiI sulfur-carrier protein + AMP + a thiocarboxy-adenylated-[ThiS-Protein] ⇌ a [ThiI sulfur-carrier protein]-S-sulfanylcysteine + a carboxy-adenylated-[ThiS sulfur-carrier protein] | intracellular | - | - | -
MNXR49832_i | L-cysteine zwitterion + a [ThiI sulfur-carrier protein]-L-cysteine ⇌ a [ThiI sulfur-carrier protein]-S-sulfanylcysteine + L-alanine zwitterion | intracellular | 2.8.1.7 | MetaCyc_GHIV_626_MONOMER or MetaCyc_GHIV_697_MONOMER or MetaCyc_GHIV_2467_MONOMER | -
MNXR62633_i | H(+) + L-cysteine zwitterion + a sulfur acceptor ⇌ L-alanine zwitterion + S-sulfanyl-[acceptor] | intracellular | 2.8.1.7 | MetaCyc_GHIV_626_MONOMER or MetaCyc_GHIV_697_MONOMER or MetaCyc_GHIV_2467_MONOMER | -
MNXR8095_i: S-adenosyl-L-methionine:fluoride adenosyltransferase | 5'-deoxy-5'-fluoroadenosine + L-methionine zwitterion ⇌ S-adenosyl-L-methionine + fluoride | intracellular | 2.5.1.63 | MetaCyc_GHIV_2863_MONOMER | -
MNXR24116_i | H(+) + S-adenosyl-L-homocysteine + a [protein]-N5-methyl-L-glutamine ⇌ S-adenosyl-L-methionine + a [protein]-L-glutamine | intracellular | - | MetaCyc_GHIV_1688_MONOMER | -
MNXR37816_i | H(+) + S-adenosyl-L-methionine + cobalt-precorrin-3 ⇌ S-adenosyl-L-homocysteine + cobalt-precorrin-4 | intracellular | 2.1.1.131 | MetaCyc_GHIV_1407_MONOMER or MetaCyc_GHIV_1660_MONOMER | -
MNXR24845_i | S-adenosyl-L-homocysteine + N7-methylguanine46 in tRNA ⇌ guanine46 in tRNA + S-adenosyl-L-methionine | intracellular | 2.1.1.33 | MetaCyc_GHIV_1757_MONOMER | -
MNXR19359_i: R02961 | H(+) + DNA-6-Methyl-Amino-Purines + S-adenosyl-L-homocysteine ⇌ DNA-Adenines + S-adenosyl-L-methionine | intracellular | 2.1.1.72 | MetaCyc_GHIV_351_MONOMER or MetaCyc_GHIV_761_MONOMER or MetaCyc_GHIV_1644_MONOMER | -
MNXR57541_i | H(+) + S-adenosyl-L-homocysteine + N1-methylguanine9 in tRNA ⇌ guanine9 in tRNA + S-adenosyl-L-methionine | intracellular | 2.1.1.221 | MetaCyc_GHIV_982_MONOMER | -
MNXR57540_i | H(+) + S-adenosyl-L-homocysteine + N1-methylguanine37 in tRNA ⇌ guanine37 in tRNA + S-adenosyl-L-methionine | intracellular | 2.1.1.228 | MetaCyc_GHIV_982_MONOMER | -
MNXR49698_i | S-adenosyl-L-homocysteine + a methylated methyl acceptor ⇌ S-adenosyl-L-methionine + a demethylated methyl acceptor | intracellular | 2.1.1.- | - | -
MNXR61903_i | S-adenosyl-L-methionine + peptidyl-glutamate ⇌ a protein-L-glutamate--O5-methyl-ester + S-adenosyl-L-homocysteine | intracellular | 2.1.1.80 | MetaCyc_GHIV_92_MONOMER or MetaCyc_GHIV_1083_MONOMER | -
MNXR62022_i | methanol + peptidyl-glutamate ⇌ a protein-L-glutamate--O5-methyl-ester + H2O | intracellular | 3.1.1.61 | MetaCyc_GHIV_90_MONOMER or MetaCyc_GHIV_999_MONOMER | -
MNXR61481_i | H(+) + S-adenosyl-L-homocysteine + a DNA-N4-methylcytosine ⇌ DNA-Cytosines + S-adenosyl-L-methionine | intracellular | 2.1.1.113 | MetaCyc_GHIV_857_MONOMER | -
MNXR57577_i | 3 H(+) + 5'-deoxyadenosine + formate + L-methionine zwitterion + 4-amino-2-methyl-5-phosphonatomethylpyrimidine(2-) + carbon monoxide ⇌ S-adenosyl-L-methionine + 5-amino-1-(5-phosphonato-D-ribosyl)imidazol-3-ium | intracellular | 4.1.99.17 | - | -
MNXR24120_i | 2 H(+) + an epoxyqueuosine34 in tRNA + adenine + L-methionine zwitterion ⇌ a 7-aminomethyl-7-deazaguanosine34 in tRNA + S-adenosyl-L-methionine | intracellular | 2.4.99.17 | MetaCyc_GHIV_793_MONOMER | -
MNXR63854_i | 7-ammoniomethyl-7-deazaguanine + a guanine34 in tRNA ⇌ a 7-aminomethyl-7-deazaguanosine34 in tRNA + guanine | intracellular | 2.4.2.29 | MetaCyc_GHIV_913_MONOMER | -
MNXR24172_i | H2O + guanosine ⇌ aldehydo-D-ribose + guanine | intracellular | 3.2.2.1 | MetaCyc_GHIV_2151_MONOMER | -
MNXR62121_i | H(+) + H2O + pyrimidine nucleoside ⇌ aldehydo-D-ribose + pyrimidine nucleobase | intracellular | 3.2.2.8 | MetaCyc_GHIV_2151_MONOMER | -
MNXR24255_i | beta-D-ribose ⇌ aldehydo-D-ribose | intracellular | - | - | -
MNXR20082_i | H2O + adenosine ⇌ adenine + aldehydo-D-ribose | intracellular | 3.2.2.7 | MetaCyc_GHIV_2151_MONOMER | -
MNXR5507_i | H2O + cytidine ⇌ aldehydo-D-ribose + cytosine | intracellular | 3.2.2.- | - | -
MNXR6175_i | H2O + uridine ⇌ uracil + aldehydo-D-ribose | intracellular | 3.2.2.3 | - | -
MNXR21687_i | 5'-deoxy-5'-fluoroadenosine + phosphate ⇌ 5-fluoro-5-deoxy-D-ribose-1-phosphate + adenine | intracellular | 2.4.2.1 | MetaCyc_GHIV_301_MONOMER | -
MNXR21667_i | 5'-chloro-5'-deoxyadenosine + phosphate ⇌ 5-chloro-5-deoxyribose 1-phosphate + adenine | intracellular | 2.4.2.1 | MetaCyc_GHIV_301_MONOMER | -
MNXR62085_i | H(+) + queuine + a guanine34 in tRNA ⇌ guanine + queuosine at position 34 of a tRNA | intracellular | 2.4.2.29 | MetaCyc_GHIV_913_MONOMER | -
MNXR49556_i | an epoxyqueuosine34 in tRNA ⇌ queuosine at position 34 of a tRNA | intracellular | - | - | -
MNXR24277_i | S-adenosyl-L-homocysteine + a methylated ribosomal protein L11 ⇌ S-adenosyl-L-methionine + a non-methylated ribosomal protein L11 | intracellular | - | MetaCyc_GHIV_564_MONOMER | -
MNXR59168_i: S-adenosyl-L-methionine:tRNA 5-methylaminomethyl-2-thiouridine methyltransferase | H(+) + S-adenosyl-L-homocysteine + tRNA containing 5-methylaminomethyl-2-thiouridylate ⇌ S-adenosyl-L-methionine + a tRNA containing 5-aminomethyl-2-thiouridine | intracellular | 2.1.1.61 | MetaCyc_GHIV_2496_MONOMER | -
MNXR62071_i | ATP + messenger RNA ⇌ diphosphate(3-) + messenger RNA | intracellular | 2.7.7.19 | MetaCyc_GHIV_1038_MONOMER | -
MNXR20784_i | H(+) + canavaninosuccinate + diphosphate(3-) + AMP ⇌ O-ureidohomoserine + ATP + L-aspartate(1-) | intracellular | 6.3.4.5 | MetaCyc_GHIV_1065_MONOMER | -
MNXR60567_i: geranylgeranyl-diphosphate:geranylgeranyl-diphosphate geranylgeranyltransferase | 2 Geranylgeranyl diphosphate ⇌ 2 diphosphate(3-) + all-trans-phytoene | intracellular | 2.5.1.-, 2.5.1.99 | MetaCyc_GHIV_906_MONOMER | -
MNXR62927_i | 2 trans,trans,cis-Geranylgeranyl diphosphate ⇌ 2 diphosphate(3-) + 15-cis-phytoene | intracellular | 2.5.1.32 | MetaCyc_GHIV_906_MONOMER | -
MNXR63860_i | H(+) + MoO2-molybdopterin cofactor + GTP ⇌ diphosphate(3-) + Mo(VI)-molybdopterin guanine dinucleotide | intracellular | 2.7.7.77 | MetaCyc_GHIV_2682_MONOMER | -
MNXR63935_i | Dimethylallyl diphosphate + polynucleotide ⇌ diphosphate(3-) + a tRNA containing N6-dimethylallyladenosine | intracellular | 2.5.1.75 | MetaCyc_GHIV_2572_MONOMER | -
MNXR8828_i: GTP:GTP guanylyltransferase | 2 diphosphate(3-) + c-di-GMP(2-) ⇌ 2 GTP | intracellular | 2.7.7.65 | MetaCyc_GHIV_420_MONOMER or MetaCyc_GHIV_618_MONOMER | -
MNXR22237_i | H2O + an all-trans-retinyl ester ⇌ oleate + all-trans-retinol | intracellular | 3.1.1.1 | MetaCyc_GHIV_1532_MONOMER | -
MNXR20332_i | a cis-3-enoyl-CoA ⇌ a trans-2-enoyl-CoA | intracellular | 5.3.3.8 | MetaCyc_GHIV_229_MONOMER | -
MNXR63875_i | a biotinylated [BCCP dimer] + malonyl-CoA ⇌ a carboxylated-biotinylated [BCCP dimer] + acetyl-CoA(4-) | intracellular | 6.4.1.2 | - | -
MNXR22800_i | 2 a biotinylated [BCCP monomer] ⇌ a biotinylated [BCCP dimer] | intracellular | - | - | -
MNXR61613_i | pyruvate + 3'-phospho-L-histidine ⇌ a [protein]-L-histidine + phosphoenolpyruvate | intracellular | 2.7.3.9 | MetaCyc_GHIV_1035_MONOMER or MetaCyc_GHIV_2596_MONOMER | -
MNXR19579_i | H(+) + a protein N-phospho-L-histidine + ADP ⇌ ATP + a [protein]-L-histidine | intracellular | 2.7.13.3 | MetaCyc_GHIV_1131_MONOMER | -
MNXR62005_i | 3'-phospho-L-histidine + alpha-lactose ⇌ lactose 6-phosphate + a [protein]-L-histidine | intracellular | 2.7.1.69 | MetaCyc_GHIV_692_MONOMER or MetaCyc_GHIV_780_MONOMER | -
MNXR61950_i | H2O + a [protein]-L-histidine + D-fructofuranose 1-phosphate(2-) ⇌ keto-D-fructose + 3'-phospho-L-histidine | intracellular | 2.7.1.69 | MetaCyc_GHIV_692_MONOMER or MetaCyc_GHIV_780_MONOMER | -
MNXR61610_i | sucrose + 3'-phospho-L-histidine ⇌ a [protein]-L-histidine + sugar phosphate | intracellular | 2.7.1.69 | MetaCyc_GHIV_692_MONOMER or MetaCyc_GHIV_780_MONOMER | -
MNXR61999_i | (S)-lactate + 2 ferricytochrome c ⇌ 2 a reduced c-type cytochrome + pyruvate | intracellular | 1.1.2.3 | MetaCyc_GHIV_1526_MONOMER or MetaCyc_GHIV_1820_MONOMER | -
MNXR61474_i | thioredoxin + a protein-L-methionine-(R)-S-oxide ⇌ thioredoxin disulfide + H2O + L-methionine zwitterion | intracellular | 1.8.4.12 | MetaCyc_GHIV_2773_MONOMER | -
MNXR61744_i | H2O + a protein with N-terminal methionine ⇌ L-methionine zwitterion + a peptide | intracellular | 3.4.11.18 | MetaCyc_GHIV_2095_MONOMER or MetaCyc_GHIV_1951_MONOMER | -
MNXR61809_i | H2O + a O-sialoglycoprotein ⇌ a peptide | intracellular | 3.4.24.57 | MetaCyc_GHIV_288_MONOMER | -
MNXR61786_i | H2O + a peptide with a leader sequence ⇌ a leader sequence + a peptide | intracellular | 3.4.21.89 | MetaCyc_GHIV_432_MONOMER or MetaCyc_GHIV_795_MONOMER or MetaCyc_GHIV_2174_MONOMER | -
MNXR61742_i | protein polypeptide chain ⇌ a peptide | intracellular | 3.4.11.15, 3.4.11.20, 3.4.11.21, 3.4.11.3, 3.4.11.6, 3.4.18.1, 3.4.21.-, 3.4.21.1, 3.4.21.10, 3.4.21.100, 3.4.21.102, 3.4.21.103, 3.4.21.106, 3.4.21.107, 3.4.21.108, 3.4.21.109, 3.4.21.112, 3.4.21.117, 3.4.21.118, 3.4.21.12, 3.4.21.19, 3.4.21.2, 3.4.21.20, 3.4.21.25, 3.4.21.26, 3.4.21.3, 3.4.21.34, 3.4.21.35, 3.4.21.36, 3.4.21.37, 3.4.21.39, 3.4.21.4, 3.4.21.48, 3.4.21.49, 3.4.21.50, 3.4.21.53, 3.4.21.57, 3.4.21.59, 3.4.21.61, 3.4.21.62, 3.4.21.63, 3.4.21.64, 3.4.21.65, 3.4.21.66, 3.4.21.67, 3.4.21.70, 3.4.21.71, 3.4.21.76, 3.4.21.78, 3.4.21.79, 3.4.21.80, 3.4.21.81, 3.4.21.82, 3.4.21.90, 3.4.21.91, 3.4.21.92, 3.4.21.93, 3.4.21.94, 3.4.21.96, 3.4.21.97, 3.4.21.99, 3.4.22.1, 3.4.22.10, 3.4.22.15, 3.4.22.16, 3.4.22.2, 3.4.22.25, 3.4.22.27, 3.4.22.3, 3.4.22.30, 3.4.22.31, 3.4.22.32, 3.4.22.33, 3.4.22.34, 3.4.22.35, 3.4.22.37, 3.4.22.38, 3.4.22.39, 3.4.22.41, 3.4.22.42, 3.4.22.43, 3.4.22.44, 3.4.22.46, 3.4.22.47, 3.4.22.48, 3.4.22.50, 3.4.22.51, 3.4.22.52, 3.4.22.6, 3.4.22.67, 3.4.22.7, 3.4.22.8, 3.4.23.1, 3.4.23.12, 3.4.23.16, 3.4.23.18, 3.4.23.19, 3.4.23.2, 3.4.23.20, 3.4.23.21, 3.4.23.22, 3.4.23.23, 3.4.23.24, 3.4.23.25, 3.4.23.26, 3.4.23.28, 3.4.23.29, 3.4.23.3, 3.4.23.30, 3.4.23.31, 3.4.23.32, 3.4.23.34, 3.4.23.40, 3.4.23.41, 3.4.23.42, 3.4.23.44, 3.4.23.47, 3.4.23.49, 3.4.23.5, 3.4.24.1, 3.4.24.11, 3.4.24.12, 3.4.24.15, 3.4.24.17, 3.4.24.18, 3.4.24.20, 3.4.24.21, 3.4.24.22, 3.4.24.23, 3.4.24.24, 3.4.24.25, 3.4.24.26, 3.4.24.27, 3.4.24.28, 3.4.24.29, 3.4.24.30, 3.4.24.31, 3.4.24.33, 3.4.24.34, 3.4.24.35, 3.4.24.36, 3.4.24.37, 3.4.24.38, 3.4.24.39, 3.4.24.40, 3.4.24.41, 3.4.24.42, 3.4.24.43, 3.4.24.44, 3.4.24.45, 3.4.24.46, 3.4.24.47, 3.4.24.48, 3.4.24.49, 3.4.24.50, 3.4.24.51, 3.4.24.52, 3.4.24.53, 3.4.24.54, 3.4.24.6, 3.4.24.60, 3.4.24.61, 3.4.24.62, 3.4.24.63, 3.4.24.65, 3.4.24.66, 3.4.24.67, 3.4.24.69, 3.4.24.72, 3.4.24.73, 3.4.24.74, 3.4.24.78, 3.4.24.81, 3.4.24.83, 3.4.24.85, 3.4.25.1, 5.3.4.1 | MetaCyc_GHIV_2053_MONOMER or MetaCyc_GHIV_1560_MONOMER or MetaCyc_GHIV_1510_MONOMER or MetaCyc_GHIV_1137_MONOMER | -
MNXR61958_i | 5-L-glutamyl amino acid + a peptide ⇌ a (5-L-glutamyl)-L-peptide + an L-amino acid | intracellular | 2.3.2.2 | MetaCyc_GHIV_2524_MONOMER | -
MNXR61746_i | H2O + tripeptide ⇌ an L-amino acid + dipeptide | intracellular | 3.4.11.4 | MetaCyc_GHIV_169_MONOMER | -
MNXR61741_i | H2O + protein polypeptide chain ⇌ an L-amino acid + a peptide | intracellular | 3.4.11.-, 3.4.11.13, 3.4.11.22, 3.4.11.23 | MetaCyc_GHIV_2884_MONOMER | -
MNXR61739_i | H2O + a peptide ⇌ an L-amino acid + a peptide | intracellular | 3.4.11.1, 3.4.11.14, 3.4.11.16, 3.4.11.9, 3.4.16.5, 3.4.17.1, 3.4.17.18, 3.4.17.19 | MetaCyc_GHIV_2884_MONOMER or MetaCyc_GHIV_1143_MONOMER | -
MNXR61750_i | dipeptide ⇌ 2 an L-amino acid | intracellular | 3.4.13.19 | MetaCyc_GHIV_792_MONOMER | -
MNXR61806_i | H2O + peptidoglycan ⇌ N-acetylmuramate + a peptide | intracellular | 3.4.24.32, 3.5.1.28 | MetaCyc_GHIV_35_MONOMER or MetaCyc_GHIV_1661_MONOMER or MetaCyc_GHIV_2458_MONOMER | -
MNXR63926_i | thioredoxin + alkyl hydroperoxide ⇌ thioredoxin disulfide + H2O + a primary alcohol | intracellular | 1.11.1.15 | MetaCyc_GHIV_347_MONOMER or MetaCyc_GHIV_2180_MONOMER | -
MNXR61450_i | [protein]-disulfide + H2O + a primary alcohol ⇌ alkyl hydroperoxide + 2 peptidyl-cysteine | intracellular | 1.11.1.15 | MetaCyc_GHIV_347_MONOMER or MetaCyc_GHIV_2180_MONOMER | -
MNXR4893_i: superoxide:superoxide oxidoreductase | 2 H(+) + 2 superoxide ⇌ hydrogen peroxide + dioxygen | intracellular | 1.15.1.1 | MetaCyc_GHIV_2019_MONOMER | -
MNXR23047_i | H2O + dioxygen + acetaldehyde ⇌ H(+) + hydrogen peroxide + acetate | intracellular | 1.2.3.1 | MetaCyc_GHIV_2689_MONOMER | -
MNXR36842_i | H2O + acetylxylan ⇌ acetate + xylan | intracellular | 3.1.1.72 | MetaCyc_GHIV_1255_MONOMER | -
MNXR62832_i | H2O + N-acetyl-9-O-acetylneuraminate ⇌ H(+) + acetate + N-acetylneuraminate | intracellular | 3.1.1.53 | MetaCyc_GHIV_511_MONOMER | -
MNXR61700_i | H2O + a sialyloligosaccharide ⇌ an oligosaccharide + N-acetylneuraminate | intracellular | 3.2.1.18 | MetaCyc_GHIV_511_MONOMER | -
MNXR62831_i | H2O + N-acetyl-4-O-acetylneuraminate ⇌ H(+) + acetate + N-acetylneuraminate | intracellular | 3.1.1.53 | - | -
MNXR63445_i | H(+) + hydrogen peroxide + geranate ⇌ geranial + H2O + dioxygen | intracellular | 1.2.3.1 | MetaCyc_GHIV_2689_MONOMER | -
MNXR23049_i | H2O + dioxygen + heptanal ⇌ H(+) + hydrogen peroxide + heptanoate | intracellular | 1.2.3.1 | MetaCyc_GHIV_2689_MONOMER | -
MNXR22261_i | H(+) + 2-iminoacetate + hydrogen peroxide ⇌ glycine + dioxygen | intracellular | 1.4.3.19 | MetaCyc_GHIV_1262_MONOMER | -
MNXR2552_i: glycinamide ribonucleotide transformylase | H(+) + N(2)-formyl-N(1)-(5-phospho-D-ribosyl)glycinamide(2-) + ADP + phosphate ⇌ ATP + formate + N(1)-(5-phospho-D-ribosyl)glycinamide(1-) | intracellular | 2.1.2.- | MetaCyc_GHIV_1047_MONOMER | -
MNXR7342_i: Formyl-L-methionyl peptide amidohydrolase | H2O + formyl-L-methionyl peptide ⇌ H(+) + formate + methionyl peptide | intracellular | 3.5.1.88 | MetaCyc_GHIV_615_MONOMER | -
MNXR61965_i | keto-D-fructuronate ⇌ D-glucuronate | intracellular | 5.3.1.12 | MetaCyc_GHIV_2071_MONOMER | -